Pathway: Glycerolipid metabolism - Listeria monocytogenes CFSAN006122
KEGG pathway lmv00561
Organism: Listeria monocytogenes CFSAN006122 (Prokaryotes > Bacteria > Bacilli > Listeria)
Projected from a reference pathway through KEGG orthologs, so not all of it need apply to this organism.
Class: Metabolism > Lipid metabolism

[Reactions]
1-Acyl-sn-glycerol 3-phosphate => Phosphatidate. Phosphatidate + CoA <=> 1-Acyl-sn-glycerol 3-phosphate + Acyl-CoA (R02241, EC 2.3.1.51). Catalysed by 1-acyl-sn-glycerol-3-phosphate acyltransferase: Y193_07470.
Glycerol => sn-Glycerol 3-phosphate. ATP + Glycerol <=> ADP + sn-Glycerol 3-phosphate (R00847, EC 2.7.1.30). Catalysed by glycerol kinase: glpK (Y193_08015), Y193_10570.
Acyl phosphate + sn-Glycerol 3-phosphate => 1-Acyl-sn-glycerol 3-phosphate. Acyl phosphate + sn-Glycerol 3-phosphate <=> 1-Acyl-sn-glycerol 3-phosphate + Orthophosphate (R12241, EC 2.3.1.275). Catalysed by acyl phosphate:glycerol-3-phosphate acyltransferase: plsY (Y193_09280).
1,2-Diacyl-sn-glycerol => Phosphatidate. ATP + 1,2-Diacyl-sn-glycerol <=> ADP + Phosphatidate (R02240, EC 2.7.1.107). Catalysed by diacylglycerol kinase (ATP): Y193_06815.
Diglucosyldiacylglycerol => Glycerophosphoglycoglycerolipid. Phosphatidylglycerol + Diglucosyldiacylglycerol <=> 1,2-Diacyl-sn-glycerol + Glycerophosphoglycoglycerolipid (R05081, EC 2.7.8.20). Catalysed by lipoteichoic acid synthase: Y193_11115.
1,2-Diacyl-sn-glycerol => 1,2-Diacyl-3-alpha-D-glucosyl-sn-glycerol. UDP-glucose + 1,2-Diacyl-sn-glycerol <=> UDP + 1,2-Diacyl-3-alpha-D-glucosyl-sn-glycerol (R10850, EC 2.4.1.337). Catalysed by 1,2-diacylglycerol 3-alpha-glucosyltransferase: Y193_02935.
alpha-Kojibiosyldiacylglycerol => Glycerophosphoglycoglycerolipid. Phosphatidylglycerol + alpha-Kojibiosyldiacylglycerol <=> 1,2-Diacyl-sn-glycerol + Glycerophosphoglycoglycerolipid (R10849, EC 2.7.8.20). Catalysed by lipoteichoic acid synthase: Y193_11115.
Glycerol <=> Glycerone. Glycerol + NAD+ <=> Glycerone + NADH + H+ (R01034, EC 1.1.1.6). Catalysed by glycerol dehydrogenase: Y193_14065.
Glycerone => Glycerone phosphate. Phosphoenolpyruvate + Glycerone <=> Pyruvate + Glycerone phosphate (R01012, EC 2.7.1.121). Catalysed by phosphoenolpyruvate---glycerone phosphotransferase subunit DhaK: dhaK (Y193_02115), Y193_14045; phosphoenolpyruvate---glycerone phosphotransferase subunit DhaL: dhaL (Y193_02110), dhaL (Y193_14050); phosphoenolpyruvate---glycerone phosphotransferase subunit DhaM: dhaM (Y193_02105), dhaM (Y193_14030).
D-Glycerate => 2-Phospho-D-glycerate. D-Glycerate + ATP <=> 2-Phospho-D-glycerate + ADP (R08572, EC 2.7.1.165). Catalysed by glycerate 2-kinase: Y193_01425, Y193_01905.
Acyl-[acyl-carrier protein] => Acyl phosphate. Acyl-[acyl-carrier protein] + Orthophosphate <=> Acyl phosphate + Acyl-carrier protein (R12240, EC 2.3.1.274). Catalysed by phosphate acyltransferase: plsX (Y193_06520).
